One subsystem of AGORA2 Escherichia coli 2871950, a genome-scale metabolic model of Escherichia coli 2871950, version 2.01: 3 reactions and 5 genes.

reaction | equation | compartment | EC | gene rule | PMID
3alpha,7alpha,24-trihydroxy-5beta-cholestanoyl-CoA oxidoreductase (NAD) | 25(S)-trihydroxycoprostanoyl-CoA + NAD+ <-> 3a,7a-Dihydroxy-5b-24-oxocholestanoyl-CoA + H+ + NADH | cytosol | - | EC2871950_RS21925 or EC2871950_RS13430 | -
11-Deoxycorticosterone ketol-isomerase | 11-deoxycorticosterone <-> 20-Hydroxy-3-oxopregn-4-en-21-al | cytosol | - | EC2871950_RS15760 or WP_001706509.1 | -
20Alpha-Hydroxycholesterol, Hydrogen-Donor:Oxygen Oxidoreductase (17-Alpha-Hydroxylating) | 20-hydroxycholesterol + H+ + NADPH + O2 -> 17Alpha,20Alpha-Dihydroxycholesterol + H2O + NADP+ | cytosol | 1.14.99.9 | WP_000105636.1 | -

Genes: EC2871950_RS21925, EC2871950_RS13430, EC2871950_RS15760, WP_001706509.1, WP_000105636.1

Subsystem: Steroid metabolism